A KEGG organism pathway
Organism: Psychrobacter sp. G (Prokaryotes > Bacteria > other Gammaproteobacteria > Psychrobacter)
Derived from the reference map by orthology, which does not show that the pathway is active here.

Genes
* PSYCG_06235: AMP-dependent synthetase [K01897; EC 6.2.1.3]
* PSYCG_06240: AMP-dependent synthetase [K01897; EC 6.2.1.3]
* PSYCG_11655: long-chain fatty acid--CoA ligase [K01897; EC 6.2.1.3]
* PSYCG_11660: long-chain fatty acid--CoA ligase [K01897; EC 6.2.1.3]
* PSYCG_04760: NUDIX hydrolase [K03426; EC 3.6.1.22]
* PSYCG_00255: FAD-linked oxidase [K00803; EC 2.5.1.26]
* PSYCG_01820: isocitrate dehydrogenase [K00031; EC 1.1.1.42]
* PSYCG_01825: isocitrate dehydrogenase [K00031; EC 1.1.1.42]
* PSYCG_01975: hydroxymethylglutaryl-CoA lyase [K01640; EC 4.1.3.4]
* PSYCG_03125: catalase [K03781; EC 1.11.1.6]
* PSYCG_10850: catalase [K03781; EC 1.11.1.6]
* PSYCG_10345: superoxide dismutase [K04565; EC 1.15.1.1]
* PSYCG_12050: superoxide dismutase [K04564; EC 1.15.1.1]
* PSYCG_05145: serine--glyoxylate aminotransferase [K00830; EC 2.6.1.44, 2.6.1.45, 2.6.1.51]

The pathway described above: Peroxisome - Psychrobacter sp. G
KEGG pathway pso04146
Class: Cellular Processes > Transport and catabolism

Peroxisomes are essential organelles that play a key role in redox signalling and lipid homeostasis. They contribute to many crucial metabolic processes such as fatty acid oxidation, biosynthesis of ether lipids and free radical detoxification. The biogenesis of peroxisomes starts with the early peroxins PEX3, PEX16 and PEX19 and proceeds via several steps. The import of membrane proteins into peroxisomes needs PEX19 for recognition, targeting and insertion via docking at PEX3. Matrix proteins in the cytosol are recognized by peroxisomal targeting signals (PTS) and transported to the docking complex at the peroxisomal membrane. Peroxisomes' deficiencies lead to severe and often fatal inherited peroxisomal disorders (PD). PDs are usually classified in two groups. The first group is disorders of peroxisome biogenesis which include Zellweger syndrome, and the second group is single peroxisomal enzyme deficiencies.
